De Novo Triacylglycerol Biosynthesis TG(22:4(7Z,10Z,13Z,16Z)/22:6(4Z,7Z,10Z,13Z,16Z,19Z)/22:6(4Z,7Z,10Z,13Z,16Z,19Z)) (SMP0025435, PW026310)

Organism: Homo sapiens
Category: Metabolic

Summary:
A triglyceride (TG, triacylglycerol, TAG, or triacylglyceride) is an ester derived from glycerol and three fatty acids. Triglycerides are the main constituents of body fat in humans and other animals, as well as vegetable fat. They are also present in the blood to enable the bidirectional transference of adipose fat and blood glucose from the liver, and are a major component of human skin oils. (Wikipedia) De novo biosynthesis of triglycerides is also known as the phosphatidic acid pathway, and it is mainly associated with the liver and adipose tissue. All membrane-localized enzymes are coloured dark green in the image. First, dihydroxyacetone phosphate (or glycerone phosphate) from glycolysis is used by the cytosolic enzyme glycerol-3-phosphate dehydrogenase [NAD(+)] to synthesize sn-glycerol 3-phosphate. Second, the mitochondrial outer membrane enzyme glycerol-3-phosphate acyltransferase esterifies an acyl-group to the sn-1 position of sn-glycerol 3-phosphate to form 1-acyl-sn-glycerol 3-phosphate (lysophosphatidic acid or LPA). The next three steps are localized to the endoplasmic reticulum membrane. The enzyme 1-acyl-sn-glycerol-3-phosphate acyltransferase converts LPA into phosphatidic acid (1,2-diacyl-sn-glycerol 3-phosphate) by esterifying an acyl-group to the sn-2 position of the glycerol backbone. Next, magnesium-dependent phosphatidate phosphatase catalyzes the conversion of phosphatidic acid into diacylglycerol. Last, the enzyme diacylglycerol O-acyltransferase synthesizes triacylglycerol from diacylglycerol and a fatty acyl-CoA.

Reactions and transport:
1. NADH + Dihydroxyacetone phosphate + Hydrogen Ion => NAD + Glycerol 3-phosphate; catalyst: Glycerol-3-phosphate dehydrogenase [NAD(+)], cytoplasmic (GPD1)
2. Glycerol 3-phosphate + Adrenoyl-CoA => Coenzyme A + LPA(22:4(7Z,10Z,13Z,16Z)/0:0); catalyst: Glycerol-3-phosphate acyltransferase 1, mitochondrial (GPAM)
3. Docosahexaenoyl-CoA + LPA(22:4(7Z,10Z,13Z,16Z)/0:0) => Coenzyme A + PA(22:4(7Z,10Z,13Z,16Z)/22:6(4Z,7Z,10Z,13Z,16Z,19Z)); catalyst: 1-acyl-sn-glycerol-3-phosphate acyltransferase alpha (AGPAT1)
4. PA(22:4(7Z,10Z,13Z,16Z)/22:6(4Z,7Z,10Z,13Z,16Z,19Z)) + Water => DG(22:4(7Z,10Z,13Z,16Z)/22:6(4Z,7Z,10Z,13Z,16Z,19Z)/0:0) + Phosphate; catalyst: Phosphatidate phosphatase LPIN1 (LPIN1)
5. Docosahexaenoyl-CoA + DG(22:4(7Z,10Z,13Z,16Z)/22:6(4Z,7Z,10Z,13Z,16Z,19Z)/0:0) => Coenzyme A + TG(22:4(7Z,10Z,13Z,16Z)/22:6(4Z,7Z,10Z,13Z,16Z,19Z)/22:6(4Z,7Z,10Z,13Z,16Z,19Z)); catalyst: Diacylglycerol O-acyltransferase 1 (DGAT1)

Linked pathways:
Glycolysis via Dihydroxyacetone phosphate

Proteins:
Glycerol-3-phosphate acyltransferase 1, mitochondrial (GPAM, Q9HCL2); Glycerol-3-phosphate dehydrogenase [NAD(+)], cytoplasmic (GPD1, P21695); 1-acyl-sn-glycerol-3-phosphate acyltransferase alpha (AGPAT1, Q99943); Diacylglycerol O-acyltransferase 1 (DGAT1, O75907); Phosphatidate phosphatase LPIN1 (LPIN1, Q14693)

Metabolites:
Adrenoyl-CoA; Coenzyme A; DG(22:4(7Z,10Z,13Z,16Z)/22:6(4Z,7Z,10Z,13Z,16Z,19Z)/0:0); Dihydroxyacetone phosphate; Docosahexaenoyl-CoA; Glycerol 3-phosphate; Hydrogen Ion; LPA(22:4(7Z,10Z,13Z,16Z)/0:0); NAD; NADH; PA(22:4(7Z,10Z,13Z,16Z)/22:6(4Z,7Z,10Z,13Z,16Z,19Z)); Phosphate; TG(22:4(7Z,10Z,13Z,16Z)/22:6(4Z,7Z,10Z,13Z,16Z,19Z)/22:6(4Z,7Z,10Z,13Z,16Z,19Z)); Water

References:
PMID 18238778, PMID 21873652, PMID 16214399, PMID 8944226, PMID 24549054, PMID 7772607, PMID 14702039, PMID 17974005